One subsystem of Path2Models BMID000000140263, a genome-scale metabolic model of Bacillus cereus NC7401: 6 reactions and 6 genes.
The model assigns no subsystems; reactions are grouped by the KEGG pathway of their KEGG reaction, so a group may be only a fragment of its pathway. Arrows are two-way because the pipeline did not curate directions.

reaction | equation | compartment | EC | gene rule | PMID
R07890 | H(+) + NADH(2-) + OPC8-3-ketoacyl-CoA <-> OPC8-3-hydroxyacyl-CoA + NAD(+) | intracellular | 1.1.1.211, 1.1.1.35 | MetaCyc_GJ71_5039_MONOMER or MetaCyc_GJ71_5408_MONOMER | -
R07889 | H2O + OPC8-trans-2-enoyl-CoA <-> OPC8-3-hydroxyacyl-CoA | intracellular | 4.2.1.17, 4.2.1.74 | MetaCyc_GJ71_997_MONOMER or MetaCyc_GJ71_2385_MONOMER or MetaCyc_GJ71_2531_MONOMER or MetaCyc_GJ71_4536_MONOMER or MetaCyc_GJ71_5039_MONOMER | -
R07894 | H(+) + NADH(2-) + OPC6-3-ketoacyl-CoA <-> OPC6-3-hydroxyacyl-CoA + NAD(+) | intracellular | 1.1.1.211, 1.1.1.35 | MetaCyc_GJ71_5039_MONOMER or MetaCyc_GJ71_5408_MONOMER | -
R07893 | H2O + OPC6-trans-2-enoyl-CoA <-> OPC6-3-hydroxyacyl-CoA | intracellular | 4.2.1.17, 4.2.1.74 | MetaCyc_GJ71_997_MONOMER or MetaCyc_GJ71_2385_MONOMER or MetaCyc_GJ71_2531_MONOMER or MetaCyc_GJ71_4536_MONOMER or MetaCyc_GJ71_5039_MONOMER | -
R07898 | H(+) + NADH(2-) + OPC4-3-ketoacyl-CoA <-> OPC4-3-hydroxyacyl-CoA + NAD(+) | intracellular | 1.1.1.211, 1.1.1.35 | MetaCyc_GJ71_5039_MONOMER or MetaCyc_GJ71_5408_MONOMER | -
R07897 | H2O + OPC4-trans-2-enoyl-CoA <-> OPC4-3-hydroxyacyl-CoA | intracellular | 4.2.1.17, 4.2.1.74 | MetaCyc_GJ71_997_MONOMER or MetaCyc_GJ71_2385_MONOMER or MetaCyc_GJ71_2531_MONOMER or MetaCyc_GJ71_4536_MONOMER or MetaCyc_GJ71_5039_MONOMER | -

Genes: MetaCyc_GJ71_5039_MONOMER, MetaCyc_GJ71_5408_MONOMER, MetaCyc_GJ71_997_MONOMER, MetaCyc_GJ71_2385_MONOMER, MetaCyc_GJ71_2531_MONOMER, MetaCyc_GJ71_4536_MONOMER

Subsystem: alpha-Linolenic acid metabolism